Biopterin metabolism in Homo sapiens
Subsystem of blankName (saracardoso/Metabolic_Models), a genome-scale metabolic model of Homo sapiens. It holds 27 reactions and 12 genes.

- GTP + H2O => 6-[(1S,2R)-1,2-dihydroxy-3-triphosphooxypropyl]-7,8-dihydropterin + formate + H+ in the cytosol. MAR04160 (EC 3.5.4.16), encoded by GCH1. PMID 10727395. KEGG R00424; MetaNetX MNXR100453.
- 6-[(1S,2R)-1,2-dihydroxy-3-triphosphooxypropyl]-7,8-dihydropterin => 6-pyruvoyltetrahydropterin + triphosphate in the cytosol. MAR04163 (EC 4.2.3.12), encoded by PTS. PMID 7493990. KEGG R04286; MetaNetX MNXR103331.
- 6-pyruvoyltetrahydropterin + 2 H+ + 2 NADPH <=> 2 NADP+ + tetrahydrobiopterin in the cytosol. MAR04165 (EC 1.1.1.153), encoded by SPR. KEGG R08208.
- dihydrobiopterin + H+ + NADPH <=> NADP+ + tetrahydrobiopterin in the cytosol. MAR04523 (EC 1.5.1.34), encoded by QDPR. PMID 7317032. KEGG R01794; MetaNetX MNXR105334, MNXR107173.
- O2 + tetrahydrobiopterin + tryptophan => 5-hydroxy-L-tryptophan + dihydrobiopterin + H2O in the cytosol. L-Tryptophan, Tetrahydrobiopterin:Oxygen Oxidoreductase (5-Hydroxylating) (EC 1.14.16.4), encoded by TPH1 or TPH2.
- 5-methyl-THF + dihydrobiopterin => 5,10-methylene-THF + H+ + tetrahydrobiopterin in the cytosol. MAR08740, no gene assigned. MetaNetX MNXR97459. Closed in the default model.
- 6-pyruvoyltetrahydropterin + H+ + NADPH => 6-lactoyl-5,6,7,8-tetrahydropterin + NADP+ in the cytosol. MAR04166 (EC 1.1.1.153, 1.1.1.220), encoded by SPR. PMID 1883349, 2511841. KEGG R04285; MetaNetX MNXR105367. Closed in the default model.
- 6-lactoyl-5,6,7,8-tetrahydropterin + H+ + NADPH => NADP+ + tetrahydrobiopterin in the cytosol. MAR04167 (EC 1.1.1.153), encoded by SPR. PMID 1883349. KEGG R01813; MetaNetX MNXR105336. Closed in the default model.
- 6-[(1S,2R)-1,2-dihydroxy-3-triphosphooxypropyl]-7,8-dihydropterin + 3 H2O => dihydroneopterin + 2 H+ + 3 Pi in the cytosol. MAR04816 (EC 3.1.3.1), encoded by ALPL or ALPP or ALPG or ALPI. PMID 1730777. KEGG R04620; MetaNetX MNXR95665. Closed in the default model.
- 2,5-diaminopyrimidine nucleoside triphosphate + formate + H+ => formamidopyrimidine nucleoside triphosphate + H2O in the cytosol. MAR04833 (EC 3.5.4.16), encoded by GCH1. PMID 10727395. KEGG R05046; MetaNetX MNXR105382. Closed in the default model.
- GTP + H2O => 6-[(1S,2R)-1,2-dihydroxy-3-triphosphooxypropyl]-7,8-dihydropterin + formate + H+ in the nucleus. MAR04162 (EC 3.5.4.16), encoded by GCH1. PMID 10727395. KEGG R00424; MetaNetX MNXR100453. Closed in the default model.
- 6-[(1S,2R)-1,2-dihydroxy-3-triphosphooxypropyl]-7,8-dihydropterin => 6-pyruvoyltetrahydropterin + triphosphate in the nucleus. MAR08738 (EC 4.2.3.12), encoded by PTS. KEGG R04286; MetaNetX MNXR103331. Closed in the default model.
- 6-pyruvoyltetrahydropterin + 2 H+ + 2 NADPH => 2 NADP+ + tetrahydrobiopterin in the nucleus. MAR08739 (EC 1.1.1.153), encoded by SPR. KEGG R08208; MetaNetX MNXR104500. Closed in the default model.
- 2,5-diaminopyrimidine nucleoside triphosphate + formate + H+ => formamidopyrimidine nucleoside triphosphate + H2O in the nucleus. MAR04834 (EC 3.5.4.16), encoded by GCH1. PMID 10727395. KEGG R05046; MetaNetX MNXR105382. Closed in the default model.
- GTP + H2O => formamidopyrimidine nucleoside triphosphate in the cytosol. MAR04169 (EC 3.5.4.16), encoded by GCH1. PMID 10727395. KEGG R00428; MetaNetX MNXR105308. Closed in the default model.
- GTP + H2O => formamidopyrimidine nucleoside triphosphate in the nucleus. MAR04170 (EC 3.5.4.16), encoded by GCH1. PMID 10727395. KEGG R00428; MetaNetX MNXR105308. Closed in the default model.
- 4alpha-hydroxytetrahydrobiopterin => H2O + O2-4a-cyclic-tetrahydrobiopterin in the cytosol. MAR04539 (EC 4.2.1.96), encoded by PCBD2 or PCBD1. PMID 10727395, 8921004, 10727395, 10727395, 10727395. MetaNetX MNXR103536. Closed in the default model.
- O2-4a-cyclic-tetrahydrobiopterin => quinonoid dihydrobiopterin in the cytosol. MAR04541 (EC 4.2.1.96), encoded by PCBD2 or PCBD1. MetaNetX MNXR103715. Closed in the default model.
- 4alpha-hydroxytetrahydrobiopterin <=> H2O + quinonoid dihydrobiopterin in the cytosol. MAR04543 (EC 4.2.1.96), encoded by PCBD2 or PCBD1. PMID 1988938, 1355046, 10727395. KEGG R04734; MetaNetX MNXR103474.
- 4alpha-hydroxytetrahydrobiopterin => H2O + O2-4a-cyclic-tetrahydrobiopterin in the nucleus. MAR04540 (EC 4.2.1.96), encoded by PCBD2 or PCBD1. PMID 10727395, 8921004, 10727395, 10727395, 10727395. MetaNetX MNXR103536. Closed in the default model.
- O2-4a-cyclic-tetrahydrobiopterin => quinonoid dihydrobiopterin in the nucleus. MAR04542 (EC 4.2.1.96), encoded by PCBD2 or PCBD1. PMID 8921004. MetaNetX MNXR103715. Closed in the default model.
- 4alpha-hydroxytetrahydrobiopterin => H2O + quinonoid dihydrobiopterin in the nucleus. MAR04544 (EC 4.2.1.96), encoded by PCBD2 or PCBD1. PMID 1988938, 1355046, 10727395. KEGG R04734; MetaNetX MNXR103474. Closed in the default model.
- 2,5-diamino-6-(5-triphosphoryl-3,4-trihydroxy-2-oxopentyl)-amino-4-oxopyrimidine => 6-[(1S,2R)-1,2-dihydroxy-3-triphosphooxypropyl]-7,8-dihydropterin + H2O in the cytosol. MAR04817 (EC 3.5.4.16), encoded by GCH1. PMID 10727395. KEGG R04639; MetaNetX MNXR105370. Closed in the default model.
- 2,5-diamino-6-(5-triphosphoryl-3,4-trihydroxy-2-oxopentyl)-amino-4-oxopyrimidine => 6-[(1S,2R)-1,2-dihydroxy-3-triphosphooxypropyl]-7,8-dihydropterin + H2O in the nucleus. MAR04818 (EC 3.5.4.16), encoded by GCH1. PMID 10727395. KEGG R04639; MetaNetX MNXR105370. Closed in the default model.
- 2,5-diamino-6-(5-triphosphoryl-3,4-trihydroxy-2-oxopentyl)-amino-4-oxopyrimidine => 2,5-diaminopyrimidine nucleoside triphosphate in the cytosol. MAR04835 (EC 3.5.4.16), encoded by GCH1. PMID 10727395. KEGG R05048; MetaNetX MNXR105383. Closed in the default model.
- 2,5-diamino-6-(5-triphosphoryl-3,4-trihydroxy-2-oxopentyl)-amino-4-oxopyrimidine => 2,5-diaminopyrimidine nucleoside triphosphate in the nucleus. MAR04836 (EC 3.5.4.16), encoded by GCH1. PMID 10727395. KEGG R05048; MetaNetX MNXR105383. Closed in the default model.
- 4alpha-hydroxytetrahydrobiopterin => dihydrobiopterin + H2O in the cytosol. MAR08538 (EC 4.2.1.96), encoded by PCBD2 or PCBD1. KEGG R04734; MetaNetX MNXR104802. Closed in the default model.

Genes: GCH1, PTS, SPR, QDPR, PCBD2, PCBD1, ALPL, ALPP, ALPG, ALPI, TPH1, TPH2